A KEGG organism pathway
Organism: Virgibacillus sp. MSP4-1 (Prokaryotes > Bacteria > Bacilli > Virgibacillus)
Genes are placed on KEGG's reference pathway by orthology. The organism may not use every step.

## Reaction sequence 1
1. L-Valine <=> 3-Methyl-2-oxobutanoic acid. L-Valine + 2-Oxoglutarate <=> 3-Methyl-2-oxobutanoic acid + L-Glutamate (R01214, EC 2.6.1.42). Catalysed by branched-chain amino acid aminotransferase: ilvE (GWK91_14595).
2. 3-Methyl-2-oxobutanoic acid => 2-Dehydropantoate. 5,10-Methylenetetrahydrofolate + 3-Methyl-2-oxobutanoic acid + H2O <=> Tetrahydrofolate + 2-Dehydropantoate (R01226, EC 2.1.2.11). Catalysed by 3-methyl-2-oxobutanoate hydroxymethyltransferase: panB (GWK91_06200).
3. 2-Dehydropantoate <=> (R)-Pantoate. (R)-Pantoate + NADP+ <=> 2-Dehydropantoate + NADPH + H+ (R02472, EC 1.1.1.169). Catalysed by 2-dehydropantoate 2-reductase: GWK91_00520, GWK91_04010, GWK91_10825.
4. New starting compound: L-Aspartate => beta-Alanine. L-Aspartate <=> beta-Alanine + CO2 (R00489, EC 4.1.1.11). Catalysed by aspartate 1-decarboxylase: GWK91_06190.
5. (R)-Pantoate + beta-Alanine => Pantothenate. ATP + (R)-Pantoate + beta-Alanine <=> AMP + Diphosphate + Pantothenate (R02473, EC 6.3.2.1). Catalysed by pantoate--beta-alanine ligase: GWK91_06195.

## Reaction sequence 2
1. Pantothenate => D-4'-Phosphopantothenate. ATP + Pantothenate <=> ADP + D-4'-Phosphopantothenate (R03018, EC 2.7.1.33). Catalysed by type I pantothenate kinase: GWK91_06715.
2. D-4'-Phosphopantothenate => (R)-4'-Phosphopantothenoyl-L-cysteine. CTP + D-4'-Phosphopantothenate + L-Cysteine <=> CMP + Diphosphate + (R)-4'-Phosphopantothenoyl-L-cysteine (R04231, EC 6.3.2.5). Catalysed by phosphopantothenoylcysteine decarboxylase / phosphopantothenate---cysteine ligase: coaBC (GWK91_04220).
3. (R)-4'-Phosphopantothenoyl-L-cysteine => Pantetheine 4'-phosphate. (R)-4'-Phosphopantothenoyl-L-cysteine <=> Pantetheine 4'-phosphate + CO2 (R03269, EC 4.1.1.36). Catalysed by phosphopantothenoylcysteine decarboxylase / phosphopantothenate---cysteine ligase: coaBC.
4. Pantetheine 4'-phosphate <=> Dephospho-CoA. ATP + Pantetheine 4'-phosphate <=> Diphosphate + Dephospho-CoA (R03035, EC 2.7.7.3). Catalysed by pantetheine-phosphate adenylyltransferase: coaD (GWK91_03960).
5. Dephospho-CoA => CoA. ATP + Dephospho-CoA <=> ADP + CoA (R00130, EC 2.7.1.24). Catalysed by dephospho-CoA kinase: GWK91_08485.

## Further reactions
  3-Aminopropanal => beta-Alanine. 3-Aminopropanal + NAD+ + H2O <=> beta-Alanine + NADH + H+ (R00904, EC 1.2.1.3). Catalysed by aldehyde dehydrogenase (NAD+): GWK91_06750, GWK91_09720, GWK91_10855.
  CoA + Apo-[acyl-carrier protein] => Acyl-carrier protein + Adenosine 3',5'-bisphosphate. CoA + Apo-[acyl-carrier protein] <=> Adenosine 3',5'-bisphosphate + Acyl-carrier protein (R01625, EC 2.7.8.7). Catalysed by holo-[acyl-carrier protein] synthase: acpS (GWK91_14820).
  Pyruvate => (S)-2-Acetolactate. (S)-2-Acetolactate + CO2 <=> 2 Pyruvate (R00226, EC 2.2.1.6). Catalysed by acetolactate synthase I/II/III large subunit: GWK91_01645, GWK91_11940, ilvB (GWK91_14605); acetolactate synthase I/III small subunit: ilvN (GWK91_14610).
  (S)-2-Acetolactate => (R)-2,3-Dihydroxy-3-methylbutanoate. (R)-2,3-Dihydroxy-3-methylbutanoate + NADP+ <=> (S)-2-Acetolactate + NADPH + H+ (R04439, EC 1.1.1.86). Catalysed by ketol-acid reductoisomerase: ilvC (GWK91_14615).
  (R)-2,3-Dihydroxy-3-methylbutanoate => 3-Methyl-2-oxobutanoic acid. (R)-2,3-Dihydroxy-3-methylbutanoate <=> 3-Methyl-2-oxobutanoic acid + H2O (R04441, EC 4.2.1.9). Catalysed by dihydroxy-acid dehydratase: ilvD (GWK91_14600).
  Pantetheine => Pantetheine 4'-phosphate. ATP + Pantetheine <=> ADP + Pantetheine 4'-phosphate (R02971, EC 2.7.1.33). Catalysed by type I pantothenate kinase: GWK91_06715.
  N-((R)-Pantothenoyl)-L-cysteine => (R)-4'-Phosphopantothenoyl-L-cysteine. ATP + N-((R)-Pantothenoyl)-L-cysteine <=> ADP + (R)-4'-Phosphopantothenoyl-L-cysteine (R04391, EC 2.7.1.33). Catalysed by type I pantothenate kinase: GWK91_06715.

Name of this pathway: Pantothenate and CoA biosynthesis - Virgibacillus sp. MSP4-1
KEGG pathway vim00770
Class: Metabolism > Metabolism of cofactors and vitamins

## Modules complete in this genome
  Valine/isoleucine biosynthesis, pyruvate => valine / 2-oxobutanoate => isoleucine (M00019)
  Pantothenate biosynthesis, valine/L-aspartate => pantothenate (M00119)
  Coenzyme A biosynthesis, pantothenate => CoA (M00120)
